Lactobacillus fructivorans KCTC 3543 = DSM 20203 (Tjmoutinho/Lactobacillus), a genome-scale metabolic model of Fructilactobacillus fructivorans: subsystems with one or two reactions
The model file names no subsystems; reactions are grouped by the subsystem or pathway that their identifiers have in BiGG, VMH, KEGG or MetaCyc, so a group may be only a fragment of its pathway.

1. (S)-3-Hydroxybutanoyl-CoA:NADP+ oxidoreductase, EC 1.1.1.157
   NADP + (S)-3-Hydroxybutyryl-CoA <-> NADPH + H+ + Acetoacetyl-CoA  (cytosol)
   Genes: 941770_._4_._peg_._805 or 941770_._4_._peg_._805
2. 4-Carboxymuconolactone carboxy-lyase, EC 4.1.1.44
   H+ + 4-Carboxymuconolactone -> CO2 + 3-oxoadipate-enol-lactone  (cytosol)
   Genes: 941770_._4_._peg_._1299
Subsystem: Benzoate degradation

1. Maltodextrin glucosidase (maltotriose), EC 2.4.1.8, 3.2.1.20
   H2O + Amylotriose <-> D-Glucose + Maltose  (cytosol)
   Genes: 941770_._4_._peg_._491
2. maltose glucohydrolase, EC 3.2.1.20
   H2O + Maltose -> 2 D-Glucose  (cytosol)
   Genes: 941770_._4_._peg_._491
Subsystem: Starch and sucrose metabolism

1. trans-2-Methyl-5-isopropylhexa-2,5-dienal dehydrogenase, EC 1.2.1.-
   H2O + NAD + trans-2-Methyl-5-isopropylhexa-2,5-dienal <-> NADH + 2 H+ + trans-2-Methyl-5-isopropylhexa-2,5-dienoic acid  (cytosol)
   Genes: 941770_._4_._peg_._1186
2. cis-2-Methyl-5-isopropylhexa-2,5-dienal dehydrogenase, EC 1.2.1.-
   H2O + NAD + cis-2-Methyl-5-isopropylhexa-2,5-dienal <-> NADH + 2 H+ + cis-2-Methyl-5-isopropylhexa-2,5-dienoic acid  (cytosol)
   Genes: 941770_._4_._peg_._1186
Subsystem: Limonene and pinene degradation

1. ATP:D-fructose-6-phosphate 1-phosphotransferase, EC 2.7.1.11
   ATP + D-fructose-6-phosphate <-> ADP + H+ + D-fructose-1,6-bisphosphate  (cytosol)
   Genes: 941770_._4_._peg_._1180 or 941770_._4_._peg_._17
2. D-fructose-1,6-bisphosphate D-glyceraldehyde-3-phosphate-lyase (glycerone-phosphate-forming), EC 4.1.2.13
   D-fructose-1,6-bisphosphate <-> Glycerone-phosphate + Glyceraldehyde3-phosphate  (cytosol)
   Genes: 941770_._4_._peg_._1269
Subsystem: Methane metabolism

1. diphosphate phosphohydrolase, EC 3.6.1.1
   H2O + PPi -> 2 Phosphate + H+  (cytosol)
   Genes: 941770_._4_._peg_._207
Subsystem: (aminomethyl)phosphonate degradation

1. CTP:ethanolamine-phosphate cytidylyltransferase, EC 2.7.7.14
   CTP + Ciliatine <-> PPi + H+ + CMPciliatine  (cytosol)
   Genes: 941770_._4_._peg_._108
Subsystem: Phosphonate and phosphinate metabolism

1. ATP:acetate phosphotransferase, EC 2.7.2.1, 2.7.2.15
   ATP + Acetate <-> ADP + Acetylphosphate  (cytosol)
   Genes: 941770_._4_._peg_._906
2. acetyl-CoA:phosphate acetyltransferase, EC 2.3.1.8
   Phosphate + Acetyl-CoA <-> CoA + Acetylphosphate  (cytosol)
   Genes: 941770_._4_._peg_._785
Subsystem: Taurine and hypotaurine metabolism

1. 1D-myo-Inositol 1-phosphate phosphohydrolase, EC 3.1.3.25
   H2O + Inositol 1-phosphate -> Phosphate + L-Inositol  (cytosol)
   Genes: 941770_._4_._peg_._354
2. 1D-myo-Inositol 4-phosphate phosphohydrolase, EC 3.1.3.25
   H2O + Inositol 4-phosphate -> Phosphate + L-Inositol  (cytosol)
   Genes: 941770_._4_._peg_._354
Subsystem: Inositol phosphate metabolism

1. N-(D-1-carboxyethyl)-beta-alanine:NAD+ oxidoreductase (beta-alanine-forming), EC 1.5.1.26
   H2O + NAD + beta-Alanopine <-> NADH + Pyruvate + H+ + beta-Alanine  (cytosol)
   Genes: 941770_._4_._peg_._221
Subsystem: pyruvate fermentation to opines

1. acetaldehyde:NAD+ oxidoreductase (CoA-acetylating), EC 1.2.1.10
   NAD + CoA + Acetaldehyde <-> NADH + Acetyl-CoA + H+  (cytosol)
   Genes: 941770_._4_._peg_._1046
2. (S)-3-hydroxyacyl-CoA:NAD+ oxidoreductase, EC 1.1.1.157, 1.1.1.35
   NAD + 4 H+ + (3S)-3-Hydroxyadipyl-CoA <-> NADH + 3-Oxoadipyl-CoA  (cytosol)
   Genes: 941770_._4_._peg_._805 or 941770_._4_._peg_._805
Subsystem: Phenylalanine metabolism

1. UDP-N-acetyl-D-mannosamine:N-acetyl-beta-D-glucosaminyldiphosphoundecaprenol beta-1,4-N-acetylmannosaminyltransferase, EC 2.4.1.187
   UDP-N-acetyl-D-mannosamine + Undecaprenyl diphospho N-acetyl-glucosamine <-> UDP + N-Acetyl-beta-D-mannosaminyl-1,4-N-acetyl-D- glucosaminyldiphosphoundecaprenol  (cytosol)
   Genes: 941770_._4_._peg_._697
Subsystem: poly(ribitol phosphate) wall teichoic acid biosynthesis I (B. subtilis)

1. rxn07312, EC 2.1.1.41
   S-Adenosyl-L-methionine + Cycloartenol <-> S-Adenosyl-homocysteine + H+ + 24-Methylenecycloartanol  (cytosol)
   Genes: 941770_._4_._peg_._222
2. S-Adenosyl-L-methionine:zymosterol C-methyltransferase, EC 2.1.1.41
   S-Adenosyl-L-methionine + Zymosterol <-> S-Adenosyl-homocysteine + H+ + Fecosterol  (cytosol)
   Genes: 941770_._4_._peg_._222
Subsystem: Steroid biosynthesis

1. Sphingomyelin cholinephosphohydrolase, EC 3.1.4.12
   H2O + Sphingomyelin <-> H+ + Ceramide + Phosphocholine  (cytosol)
   Genes: 941770_._4_._peg_._1028 or 941770_._4_._peg_._1084
Subsystem: Sphingolipid metabolism

1. sucrose:sucrose 1'-beta-D-fructosyltransferase, EC 2.4.1.99
   2 Sucrose <-> D-Glucose + 1F-beta-D-Fructosylsucrose  (cytosol)
   Genes: 941770_._4_._peg_._698
Subsystem: fructan biosynthesis

1. ATP:3'-dephospho-CoA 5-triphosphoribosyltransferase, EC 2.4.2.52, 2.7.8.25
   ATP + Dephospho-CoA <-> Adenine + 2'-(5''-triphosphoribosyl)-3'-dephospho-CoA  (cytosol)
   Genes: 941770_._4_._peg_._834
Subsystem: citrate lyase activation

1. rxn03762, EC 2.5.1.66
   L-Arginine + Glyceraldehyde3-phosphate <-> Phosphate + H+ + L-N2-(2-Carboxyethyl)arginine  (cytosol)
   Genes: 941770_._4_._peg_._844 or 941770_._4_._peg_._936
Subsystem: Clavulanic acid biosynthesis

1. ATP:riboflavin 5'-phosphotransferase, EC 2.7.1.26
   ATP + Riboflavin <-> ADP + FMN + H+  (cytosol)
   Genes: 941770_._4_._peg_._287 and 941770_._4_._peg_._287
2. ATP:FMN adenylyltransferase, EC 2.7.7.2
   ATP + FMN -> PPi + FAD  (cytosol)
   Genes: 941770_._4_._peg_._287 and 941770_._4_._peg_._287
Subsystem: Riboflavin metabolism

1. Sedoheptulose 1,7-bisphosphate D-glyceraldehyde-3-phosphate-lyase, EC 4.1.2.-, 4.1.2.13
   Sedoheptulose 1,7-bisphosphate <-> Glycerone-phosphate + D-Erythrose4-phosphate  (cytosol)
   Genes: 941770_._4_._peg_._1269
2. D-fructose-6-phosphate D-erythrose-4-phosphate-lyase (adding phosphate; acetyl-phosphate-forming), EC 4.1.2.22
   Phosphate + D-fructose-6-phosphate -> H2O + Acetylphosphate + D-Erythrose4-phosphate  (cytosol)
   Genes: 941770_._4_._peg_._1036
Subsystem: Carbon fixation in photosynthetic organisms

1. (S)-3-Hydroxybutanoyl-CoA:NADP+ oxidoreductase, EC 1.1.1.157, 1.1.1.36
   NADP + 3-Hydroxybutanoyl-CoA <-> NADPH + 2 H+ + Acetoacetyl-CoA  (cytosol)
   Genes: 941770_._4_._peg_._805
Subsystem: acetyl-CoA fermentation to butanoate II

1. acetyl-CoA:acetoacetyl-CoA C-acetyltransferase (thioester-hydrolysing, carboxymethyl-forming), EC 2.3.3.10, 4.1.3.5
   H2O + Acetyl-CoA + Acetoacetyl-CoA -> CoA + H+ + HMG-CoA  (cytosol)
   Genes: 941770_._4_._peg_._313
Subsystem: Synthesis and degradation of ketone bodies

1. rxn07261, EC 2.7.8.1
   CMP + 2 H+ + Plasmenylethanolamine <-> CDPethanolamine + 1-Alkenyl-2-acylglycerol  (cytosol)
   Genes: 941770_._4_._peg_._383
2. CDPethanolamine:1-alkyl-2-acylglycerol ethanolaminephosphotransferase, EC 2.7.8.1
   CDPethanolamine + 1-Alkyl-2-acylglycerol <-> CMP + 2 H+ + 1-Alkyl-2-acylglycerophosphoethanolamine  (cytosol)
   Genes: 941770_._4_._peg_._383
Subsystem: Ether lipid metabolism

1. UDP galactose:undecaprenyl-phosphate galactose phosphotransferase, EC 2.7.8.6
   UDP-galactose + Undecaprenylphosphate <-> UMP + alpha-D-Galactosyl-diphosphoundecaprenol  (cytosol)
   Genes: 941770_._4_._peg_._602
Subsystem: succinoglycan biosynthesis

1. rxn03921, EC 1.2.1.-
   H2O + NAD + 1-Hydroxy-2-naphthaldehyde <-> NADH + 2 H+ + 1-Hydroxy-2-naphthoate  (cytosol)
   Genes: 941770_._4_._peg_._1186
2. 2-formylbenzoate:NAD+ oxidoreductase, EC 1.2.1.78
   H2O + NAD + o-Formylbenzoic acid <-> NADH + 2 H+ + Phthalate  (cytosol)
   Genes: 941770_._4_._peg_._1186
Subsystem: Polycyclic aromatic hydrocarbon degradation

1. 6-Amino-2-oxohexanoate cyclation
   2-Oxo-6-aminocaproate -> H2O + H+ + delta1-Piperideine-2-carboxylate  (cytosol)
2. N2-(D-1-carboxylethyl)-L-lysine:NADP+ oxidoreductase (L-lysine-forming), EC 1.5.1.16
   H2O + NADP + Lysopine <-> NADPH + Pyruvate + L-Lysine + H+  (cytosol)
   Genes: 941770_._4_._peg_._657
Subsystem: Lysine degradation

1. trans-3-Chloro-2-propene-1-ol:NAD+ oxidoreductase, EC 1.1.1.1
   NAD + trans-3-Chloro-2-propene-1-ol <-> NADH + H+ + 3-Chloroallyl aldehyde  (cytosol)
   Genes: 941770_._4_._peg_._1046 or 941770_._4_._peg_._1295 or 941770_._4_._peg_._4 or 941770_._4_._peg_._674
2. cis-3-Chloro-2-propene-1-ol:NAD+ oxidoreductase, EC 1.1.1.1
   NAD + cis-3-Chloro-2-propene-1-ol <-> NADH + H+ + cis-3-Chloroallyl aldehyde  (cytosol)
   Genes: 941770_._4_._peg_._1046 or 941770_._4_._peg_._1295 or 941770_._4_._peg_._4 or 941770_._4_._peg_._674
Subsystem: Chloroalkane and chloroalkene degradation

1. S-Adenosyl-L-methionine:5,7,4'-trihydroxyflavone 4'-O-methyltransferase, EC 2.1.1.75
   S-Adenosyl-L-methionine + Apigenin <-> S-Adenosyl-homocysteine + H+ + Acacetin  (cytosol)
   Genes: 941770_._4_._peg_._965
Subsystem: Flavone and flavonol biosynthesis

1. N-Formyl-L-aspartate amidohydrolase, EC 3.5.1.15, 3.5.1.8
   H2O + N-Formyl-L-aspartate <-> L-Aspartate + Formate  (cytosol)
   Genes: 941770_._4_._peg_._1231
2. 5-Formiminotetrahydrofolate:L-glutamate N-formiminotransferase, EC 2.1.2.5
   L-Glutamate + 5-Formiminotetrahydrofolate <-> Tetrahydrofolate + N-Formimino-L-glutamate  (cytosol)
   Genes: 941770_._4_._peg_._152
Subsystem: Histidine metabolism

1. Farnesyl diphosphate:Isopentenyl diphosphate farnesyl cistransferase, EC 2.5.1.-
   Isopentenyldiphosphate + Farnesyldiphosphate -> PPi + H+ + trans,trans,cis-Geranylgeranyl diphosphate  (cytosol)
   Genes: 941770_._4_._peg_._299
Subsystem: rubber biosynthesis

1. beta-alanyl-CoA ammonia-lyase (acryloyl-CoA-forming), EC 4.3.1.6
   beta-Alanyl-CoA <-> NH3 + Acrylyl-CoA  (cytosol)
   Genes: 941770_._4_._peg_._1087
Subsystem: beta-Alanine metabolism

1. nitrite:NADP+ oxidoreductase, EC 1.7.1.2, 1.7.1.3
   H2O + NADP + Nitrite <-> NADPH + H+ + Nitrate  (cytosol)
   Genes: 941770_._4_._peg_._444
Subsystem: Nitrogen metabolism

1. dimethylallyl-diphosphate:leachianone-G 2''-dimethylallyltransferase, EC 2.5.1.71
   DMAPP + Leachianone G <-> PPi + H+ + Sophoraflavanone G  (cytosol)
   Genes: 941770_._4_._peg_._134
Subsystem: sophoraflavanone G biosynthesis

1. rxn11040, EC 1.1.1.343, 1.1.1.44
   NAD + 6-Phospho-D-gluconate <-> NADH + CO2 + D-Ribulose5-phosphate  (cytosol)
   Genes: 941770_._4_._peg_._1080
Subsystem: heterolactic fermentation

1. rxn03366, EC 1.2.1.-
   H2O + NADP + 5-(2'-Formylethyl)-4,6-dihydroxypicolinate <-> NADPH + 2 H+ + 5-(2'-Carboxyethyl)-4,6-dihydroxypicolinate  (cytosol)
   Genes: 941770_._4_._peg_._1186
2. rxn03365, EC 1.2.1.-
   H2O + NAD + 5-(2'-Formylethyl)-4,6-dihydroxypicolinate <-> NADH + 2 H+ + 5-(2'-Carboxyethyl)-4,6-dihydroxypicolinate  (cytosol)
   Genes: 941770_._4_._peg_._1186
Subsystem: Tryptophan metabolism

1. F(1)-ATPase, EC 3.6.3.14, 7.1.2.2
   ADP [cytosol] + Phosphate [cytosol] + 4 H+ [extracellular] <-> H2O [cytosol] + ATP [cytosol] + 3 H+ [cytosol]
   Genes: 941770_._4_._peg_._839 and 941770_._4_._peg_._840 and 941770_._4_._peg_._841 and 941770_._4_._peg_._842
Subsystem: ATP biosynthesis

1. alanine racemase, EC 5.1.1.1
   L-Alanine <-> D-Alanine  (cytosol)
   Genes: 941770_._4_._peg_._929 or 941770_._4_._peg_._75
2. D-AlanineD-Alanine ligase (ADP-forming), EC 6.3.2.4
   ATP + 2 D-Alanine -> ADP + Phosphate + H+ + Ala-Ala  (cytosol)
Subsystem: D-Alanine metabolism

1. (S)-malate hydro-lyase (fumarate-forming), EC 4.2.1.2
   L-Malate <-> H2O + Fumarate  (cytosol)
   Genes: 941770_._4_._peg_._1279
Subsystem: Citrate cycle (TCA cycle)

1. CTP:3-deoxy-D-manno-octulosonate cytidylyltransferase, EC 2.7.7.38
   CTP + KDO -> PPi + H+ + CMP-KDO  (cytosol)
   Genes: 941770_._4_._peg_._298
Subsystem: Lipopolysaccharide biosynthesis

1. D-lactate dehydrogenase, EC 1.1.-.-, 1.1.2.4, 1.1.5.-
   D-Lactate + Ubiquinone-8 -> Pyruvate + Ubiquinol-8  (cytosol)
   Genes: 941770_._4_._peg_._306 or 941770_._4_._peg_._486 or 941770_._4_._peg_._614
Subsystem: superpathway of methylglyoxal degradation

1. 2'-hydroxybiphenyl-2-sulfinate sulfohydrolase, EC 3.13.1.3
   H2O + 2'-Hydroxybiphenyl-2-sulfinate <-> Sulfite + 2-Biphenylol  (cytosol)
   Genes: 941770_._4_._peg_._491
Subsystem: dibenzothiophene desulfurization

1. (3S)-3-Hydroxyacyl-CoA:NAD+ oxidoreductase, EC 1.1.1.35
   NAD + (Hydroxymethylphenyl)succinyl-CoA <-> NADH + H+ + Benzoylsuccinyl-CoA  (cytosol)
   Genes: 941770_._4_._peg_._805
Subsystem: Toluene degradation

1. violaxanthin-neoxanthin isomerase (epoxide-opening), EC 5.3.99.9
   Violaxanthin <-> Neoxanthin  (cytosol)
   Genes: 941770_._4_._peg_._707 or 941770_._4_._peg_._963
2. violaxanthin-neoxanthin isomerase (epoxide-opening), EC 5.3.99.9
   9'-cis-Neoxanthin <-> 9-cis-Violaxanthin  (cytosol)
   Genes: 941770_._4_._peg_._707 or 941770_._4_._peg_._963
Subsystem: Carotenoid biosynthesis

1. (Z)-phenylacetaldehyde-oxime hydro-lyase, EC 4.99.1.7
   (Z)-Phenylacetaldehyde oxime <-> H2O + Benzyl cyanide  (cytosol)
   Genes: 941770_._4_._peg_._929
Subsystem: Cyanoamino acid metabolism

1. geranylgeranyl-diphosphate:isopentenyl-diphosphate transtransferase, EC 2.5.1.81
   Isopentenyldiphosphate + Geranylgeranyl diphosphate -> PPi + H+ + pendp  (cytosol)
   Genes: 941770_._4_._peg_._537
Subsystem: ophiobolin F biosynthesis

1. Trichloroethanol:NAD+ oxidoreductase, EC 1.1.1.1
   NADH + H+ + Chloral hydrate <-> H2O + NAD + Trichloroethanol  (cytosol)
   Genes: 941770_._4_._peg_._1046 or 941770_._4_._peg_._1295 or 941770_._4_._peg_._4 or 941770_._4_._peg_._674
Subsystem: Metabolism of xenobiotics by cytochrome P450

1. rxn07493, EC 2.7.7.-, 2.7.7.69
   Phosphate + H+ + GDP-L-galactose <-> GDP + L-Galactose 1-phosphate  (cytosol)
   Genes: 941770_._4_._peg_._224
Subsystem: Ascorbate and aldarate metabolism

1. CMP-N-acetylneuraminate:alpha-N-acetylneuraminyl-2,3-beta-D-galactoside alpha-2,8-N-acetylneuraminyltransferase, EC 2.4.99.8
   CMP-N-acetylneuraminate + GM3 <-> CMP + H+ + GD3  (cytosol)
   Genes: 941770_._4_._peg_._145
Subsystem: Glycosphingolipid biosynthesis - ganglio series

1. rxn04658, EC 1.2.1.-
   NADPH + H+ + N2-Acetyl-L-aminoadipyl-delta-phosphate -> NADP + Phosphate + N2-Acetyl-L-aminoadipate semialdehyde  (cytosol)
   Genes: 941770_._4_._peg_._1186
Subsystem: L-lysine biosynthesis V

1. 5'-deoxy-5-fluorocytidine aminohydrolase, EC 3.5.4.5
   H2O + H+ + 5'-Deoxy-5-fluorocytidine <-> NH3 + Doxifluridine  (cytosol)
   Genes: 941770_._4_._peg_._142
Subsystem: Drug metabolism - other enzymes

1. methyloxaloacetate carboxy-lyase (2-oxobutanoate-forming), EC 4.1.1.3
   CO2 + 2-Oxobutyrate <-> H+ + Methyloxaloacetate  (cytosol)
   Genes: 941770_._4_._peg_._180
Subsystem: C5-Branched dibasic acid metabolism

1. 4-Hydroxyphenylpyruvate:oxygen oxidoreductase (decarboxylating), EC 1.2.3.13
   O2 + 2 p-hydroxyphenylpyruvate <-> 2 CO2 + 2 4-Hydroxyphenylacetate  (cytosol)
   Genes: 941770_._4_._peg_._1001 or 941770_._4_._peg_._481
2. 3,4-Dihydroxyphenylethyleneglycol:NAD+ oxidoreductase, EC 1.1.1.1
   NAD + 3,4-Dihydroxyphenylethyleneglycol <-> NADH + H+ + 3,4-Dihydroxymandelaldehyde  (cytosol)
   Genes: 941770_._4_._peg_._1046 or 941770_._4_._peg_._1295 or 941770_._4_._peg_._4 or 941770_._4_._peg_._674
Subsystem: Tyrosine metabolism

1. ATP:Sedoheptulose 7-phosphate 1-phosphotransferase, EC 2.7.1.11
   ATP + Sedoheptulose7-phosphate <-> ADP + H+ + Sedoheptulose 1,7-bisphosphate  (cytosol)
   Genes: 941770_._4_._peg_._1180 or 941770_._4_._peg_._17
Subsystem: sedoheptulose bisphosphate bypass

1. hydroxypyruvate carboxy-lyase (glycolaldehyde-forming), EC 4.1.1.40
   H+ + Hydroxypyruvate <-> CO2 + Glycolaldehyde  (cytosol)
   Genes: 941770_._4_._peg_._1299
Subsystem: Glyoxylate and dicarboxylate metabolism

1. D-glucose-6-phosphate:NADP+ 1-oxidoreductase, EC 1.1.1.363, 1.1.1.49
   NADP + D-glucose-6-phosphate <-> NADPH + H+ + 6-phospho-D-glucono-1-5-lactone  (cytosol)
   Genes: 941770_._4_._peg_._1079
Subsystem: pentose phosphate pathway (oxidative branch) I

1. D-Arabinonate hydro-lyase, EC 4.2.1.5
   D-Arabinonate <-> H2O + 2-Dehydro-3-deoxy-D-xylonate  (cytosol)
   Genes: 941770_._4_._peg_._1336
Subsystem: superpathway of pentose and pentitol degradation

1. (S)-3-methyl-2-oxopentanoate:NAD+ 2-oxidoreductase (CoA-methylbutanoylating), EC 1.2.1.-, 1.2.1.25
   NAD + CoA + 3MOP -> NADH + CO2 + 2-Methylbutyryl-CoA  (cytosol)
Subsystem: L-isoleucine degradation I

1. 4-methyl-2-oxopentanoate:NAD+ oxidoreductase (CoA-mehtylpropanoylating), EC 1.2.1.25
   NAD + CoA + 4MOP -> NADH + CO2 + Isovaleryl-CoA  (cytosol)
Subsystem: L-leucine degradation I

1. UDP-N-acetyl-D-glucosamine:undecaprenyl-phosphate N-acetyl-D-glucosamine phosphotransferase, EC 2.7.8.33
   UDP-N-acetylglucosamine + Undecaprenylphosphate -> UMP + Undecaprenyl diphospho N-acetyl-glucosamine  (cytosol)
Subsystem: enterobacterial common antigen biosynthesis